One subsystem of SRR9206145.asm1 (Gibbons-Lab/2021_microbiome_course_data), a genome-scale metabolic model of an organism or community that the file does not name: 8 reactions and 4 genes.
The model file names no subsystems; reactions are grouped by the subsystem or pathway that their identifiers have in BiGG, VMH, KEGG or MetaCyc, so a group may be only a fragment of its pathway.

reaction | equation | compartment | EC | gene rule | PMID
Carboxymycobactin secretion  to periplasm | Carboxymycobactin T (R=8 carbon, final carbon is carboxyl group) [cytosol] + H+ [periplasm] -> Carboxymycobactin T (R=8 carbon, final carbon is carboxyl group) [periplasm] + H+ [cytosol] | several | - | - | -
Carboxymycobactin secretion  to extracellular | Carboxymycobactin T (R=8 carbon, final carbon is carboxyl group) [periplasm] + H+ [periplasm] -> Carboxymycobactin T (R=8 carbon, final carbon is carboxyl group) [extracellular space] + H+ [cytosol] | several | - | - | -
Iron transport from ferric dicitrate via ABC system  periplasm | ATP [cytosol] + Fe(III)dicitrate [periplasm] + H2O [cytosol] -> ADP [cytosol] + Fe(III)dicitrate [cytosol] + H+ [cytosol] + Phosphate [cytosol] | several | - | k141_137_38 and k141_207_8 | -
Ferric dicitrate chelation | 2 Citrate + Iron (Fe3+) <-> Fe(III)dicitrate | cytosol | - | none (spontaneous) | -
Ferrypioverdine  Pputida specific  Ton dependent transport | Ferrypyoverdine P putida KT2440 specific [extracellular space] + H+ [periplasm] -> Ferrypyoverdine P putida KT2440 specific [periplasm] + H+ [cytosol] | several | - | - | -
Ferrypyoverdine  dissociation reduction  Pputida specific | 2 Ferrypyoverdine P putida KT2440 specific + Reduced pyrroloquinoline-quinone <-> 2 Fe2+ + 2 H+ + Pyrroloquinoline-quinone + 2 Pyoverdine P putida specific | periplasm | - | - | -
Pyoverdine export system | ATP [cytosol] + H2O [cytosol] + Pyoverdine P putida specific [periplasm] -> ADP [cytosol] + H+ [cytosol] + Phosphate [cytosol] + Pyoverdine P putida specific [extracellular space] | several | - | k141_74_28 and k141_97_272 | -
Ferripyoverdine complex formation  P putida KT2440 specific | Iron (Fe3+) + Pyoverdine P putida specific <-> Ferrypyoverdine P putida KT2440 specific | extracellular space | - | none (spontaneous) | -

Genes: k141_137_38, k141_207_8, k141_74_28, k141_97_272

Subsystem: Iron uptake and metabolism